Cardiolipin Biosynthesis CL(i-12:0/i-20:0/a-21:0/i-15:0)[rac] (PW614800)

Organism: Bos taurus
Category: Metabolic
Propagated by homology from PW500769

Summary:
Cardiolipin (CL) is an important component of the inner mitochondrial membrane where it constitutes about 20% of the total lipid composition. It is essential for the optimal function of numerous enzymes that are involved in mitochondrial energy metabolism (Wikipedia). Cardiolipin biosynthesis occurs mainly in the mitochondria, but there also exists an alternative synthesis route for CDP-diacylglycerol that takes place in the endoplasmic reticulum. This second route may supplement this pathway. All membrane-localized enzymes are coloured dark green in the image. First, dihydroxyacetone phosphate (or glycerone phosphate) from glycolysis is used by the cytosolic enzyme glycerol-3-phosphate dehydrogenase [NAD(+)] to synthesize sn-glycerol 3-phosphate. Second, the mitochondrial outer membrane enzyme glycerol-3-phosphate acyltransferase esterifies an acyl-group to the sn-1 position of sn-glycerol 3-phosphate to form 1-acyl-sn-glycerol 3-phosphate (lysophosphatidic acid or LPA). Third, the enzyme 1-acyl-sn-glycerol-3-phosphate acyltransferase converts LPA into phosphatidic acid (PA or 1,2-diacyl-sn-glycerol 3-phosphate) by esterifying an acyl-group to the sn-2 position of the glycerol backbone. PA is then transferred to the inner mitochondrial membrane to continue cardiolipin synthesis. Fourth, magnesium-dependent phosphatidate cytidylyltransferase catalyzes the conversion of PA into CDP-diacylglycerol. Fifth, CDP-diacylglycerol--glycerol-3-phosphate 3-phosphatidyltransferase synthesizes phosphatidylglycerophosphate (PGP). Sixth, phosphatidylglycerophosphatase and protein-tyrosine phosphatase dephosphorylates PGP to form phosphatidylglycerol (PG). Last, cardiolipin synthase catalyzes the synthesis of cardiolipin by transferring a phosphatidyl group from a second CDP-diacylglycerol to PG. It requires a divalent metal cation cofactor.

Proteins:
Glycerol-3-phosphate dehydrogenase [NAD(+)], cytoplasmic (GPD1, Q5EA88); Glycerol-3-phosphate dehydrogenase [NAD(+)], cytoplasmic (GPD1, Q2HJE6); Phosphatidate cytidylyltransferase 2 (CDS2, A0JNC1); CDP-diacylglycerol--glycerol-3-phosphate 3-phosphatidyltransferase, mitochondrial (PGS1, Q2KJ28); Glycerol-3-phosphate acyltransferase; 1-Acyl-sn-glycerol-3-phosphate acyltransferase epsilon; Phosphatidylglycerophosphatase and protein-tyrosine phosphatase 1; Cardiolipin synthase

Genes in the diagram:
GPAM, AGPAT4, PTPMT1, CRLS1

Metabolites:
CDP-DG(a-21:0/i-15:0); CDP-DG(i-12:0/i-20:0); Coenzyme A; Cytidine monophosphate; Cytidine triphosphate; Dihydroxyacetone phosphate; Glycerol 3-phosphate; Hydrogen Ion; Isododecanoyl-CoA; Isoeicosanoyl-CoA; LysoPA(i-12:0/0:0); NAD; NADH; PA(i-12:0/i-20:0); PG(16:0/16:0); PGP(i-12:0/i-20:0); Phosphate; Pyrophosphate; Water

Reactions among these elements:
1. Dihydroxyacetone phosphate + NADH => Glycerol 3-phosphate + NAD; catalysed by Glycerol-3-phosphate dehydrogenase [NAD(+)], cytoplasmic (GPD1)
2. Isododecanoyl-CoA + Glycerol 3-phosphate => Coenzyme A + LysoPA(i-12:0/0:0); catalysed by Glycerol-3-phosphate acyltransferase
3. LysoPA(i-12:0/0:0) + Isoeicosanoyl-CoA => PA(i-12:0/i-20:0) + Coenzyme A; catalysed by 1-Acyl-sn-glycerol-3-phosphate acyltransferase epsilon
4. Cytidine triphosphate + PA(i-12:0/i-20:0) => Pyrophosphate + CDP-DG(i-12:0/i-20:0); catalysed by Phosphatidate cytidylyltransferase 2
5. CDP-DG(i-12:0/i-20:0) + Glycerol 3-phosphate => PGP(i-12:0/i-20:0) + Cytidine monophosphate; catalysed by CDP-diacylglycerol--glycerol-3-phosphate 3-phosphatidyltransferase, mitochondrial